A KEGG organism pathway
Organism: Rickettsia prowazekii Rp22 (Prokaryotes > Bacteria > Alphaproteobacteria > Rickettsia)
Derived from the reference map by orthology, which does not show that the pathway is active here.

[Reaction sequence 1 (genes listed for only part of it)]
1) L-Glutamate => L-Glutamyl-tRNA(Glu). tRNA(Glu) + L-Glutamate + ATP <=> L-Glutamyl-tRNA(Glu) + Diphosphate + AMP (R05578, EC 6.1.1.17). Catalysed by glutamyl-tRNA synthetase: gltX2 (rpr22_CDS602), gltX1 (rpr22_CDS319).
2) L-Glutamyl-tRNA(Glu) => (S)-4-Amino-5-oxopentanoate. Reaction R04109. No gene is listed for this step.
3) (S)-4-Amino-5-oxopentanoate => 5-Aminolevulinate. Reaction R02272. No gene is listed for this step.
4) 5-Aminolevulinate => Porphobilinogen. 2 5-Aminolevulinate <=> Porphobilinogen + 2 H2O (R00036, EC 4.2.1.24). Catalysed by porphobilinogen synthase: hemB (rpr22_CDS521).
5) Porphobilinogen => Hydroxymethylbilane. 4 Porphobilinogen + H2O <=> Hydroxymethylbilane + 4 Ammonia (R00084, EC 2.5.1.61). Catalysed by hydroxymethylbilane synthase: hemC (rpr22_CDS456).
6) Hydroxymethylbilane => Uroporphyrinogen III. Reaction R03165. No gene is listed for this step.
7) Uroporphyrinogen III => Coproporphyrinogen III. Uroporphyrinogen III <=> Coproporphyrinogen III + 4 CO2 (R03197, EC 4.1.1.37). Catalysed by uroporphyrinogen decarboxylase: hemE (rpr22_CDS864).
8) Coproporphyrinogen III => Protoporphyrinogen IX. Coproporphyrinogen III + Oxygen <=> Protoporphyrinogen IX + 2 CO2 + 2 H2O (R03220, EC 1.3.3.3). Catalysed by coproporphyrinogen III oxidase: hemF (rpr22_CDS861).
9) Protoporphyrinogen IX => Protoporphyrin. Protoporphyrinogen IX + 3 Acceptor <=> Protoporphyrin + 3 Reduced acceptor (R12605, EC 1.3.99.-). Catalysed by protoporphyrinogen IX oxidase: rpr22_CDS862.
10) Protoporphyrin => Heme. Protoporphyrin + Fe2+ <=> Heme + 2 H+ (R00310, EC 4.98.1.1). Catalysed by protoporphyrin/coproporphyrin ferrochelatase: hemH (rpr22_CDS863).

[Further reactions]
* Coproporphyrin III => Fe-coproporphyrin III. Fe-coproporphyrin III + 2 H+ <=> Coproporphyrin III + Fe2+ (R11329, EC 4.99.1.9). Catalysed by protoporphyrin/coproporphyrin ferrochelatase: hemH.
* Glycine => 5-Aminolevulinate. Succinyl-CoA + Glycine <=> 5-Aminolevulinate + CoA + CO2 (R00830, EC 2.3.1.37). Catalysed by 5-aminolevulinate synthase: hemA (rpr22_CDS821).
* Uroporphyrinogen I => Coproporphyrinogen I. Uroporphyrinogen I <=> Coproporphyrinogen I + 4 CO2 (R04972, EC 4.1.1.37). Catalysed by uroporphyrinogen decarboxylase: hemE.
* Heme => Heme O. Heme + H2O + trans,trans-Farnesyl diphosphate <=> Heme O + Diphosphate (R07411, EC 2.5.1.141). Catalysed by heme o synthase: cyoB (rpr22_CDS339).
* Heme O => Heme A. Heme O + H2O + 2 Acceptor <=> Heme A + 2 Reduced acceptor (R07412, EC 1.17.99.9). Catalysed by heme a synthase: coxW (rpr22_CDS251).

Name of this pathway: Porphyrin metabolism - Rickettsia prowazekii Rp22
KEGG pathway rpq00860
Class: Metabolism > Metabolism of cofactors and vitamins
